TCA cycle II (plants) in an organism or community that the file does not name
Subsystem of Core_model_1_0_0_alpha (Subasree514/Flux_Simulations), a genome-scale metabolic model of an organism or community that the file does not name. It holds 27 reactions.

reaction | equation | compartment | EC | gene rule | PMID
ACONITATEDEHYDR-RXN:Aconitate hydratase | Citrate <-> H2O + CIS-ACONITATE | cytoplasm | 4.2.1.3 | - | -
ACONITATEHYDR-RXN:NIL | CIS-ACONITATE + H2O <-> THREO-DS-ISO-CITRATE | cytoplasm | 4.2.1.3 | - | -
ISOCITDEH-RXN:Isocitrate dehydrogenase (NADP+) | NADP + THREO-DS-ISO-CITRATE <-> 2-KETOGLUTARATE + CARBON-DIOXIDE + NADPH | cytoplasm | 1.1.1.42 | - | -
ASPAMINOTRANS-RXN:Aspartate aminotransferase | 2-KETOGLUTARATE + L-ASPARTATE <-> L-Glutamate + OXALACETIC_ACID | cytoplasm | 2.6.1.1 | - | -
MALATE-DEH-RXN:Malate dehydrogenase | L-Malate + NAD <-> H+ + NADH + OXALACETIC_ACID | cytoplasm | 1.1.1.37 | - | -
ASPAMINOTRANS-RXN:Aspartate aminotransferase | L-ASPARTATE + 2-KETOGLUTARATE <-> OXALACETIC_ACID + L-Glutamate | plastid | 2.6.1.1 | - | -
MALATE-DEH-RXN:Malate dehydrogenase | L-Malate + NAD <-> H+ + NADH + OXALACETIC_ACID | plastid | 1.1.1.37 | - | -
FUMHYDR-RXN:Fumarate hydratase | H2O + Fumarate <-> L-Malate | cytoplasm | 4.2.1.2 | - | -
INORGPYROPHOSPHAT-RXN:Inorganic pyrophosphatase | H2O + PPi -> 2 Pi + H+ | mitochondrion | 3.6.1.1 | - | -
ISOCITDEH-RXN:Isocitrate dehydrogenase (NADP+) | THREO-DS-ISO-CITRATE + NADP <-> CARBON-DIOXIDE + 2-KETOGLUTARATE + NADPH | peroxisome | 1.1.1.42 | - | -
ASPAMINOTRANS-RXN:Aspartate aminotransferase | L-ASPARTATE + 2-KETOGLUTARATE <-> OXALACETIC_ACID + L-Glutamate | peroxisome | 2.6.1.1 | - | -
CITSYN-RXN:Citrate (si)-synthase | H2O + OXALACETIC_ACID + ACETYL-COA -> Citrate + H+ + CO-A | peroxisome | 2.3.3.1 | - | -
MALATE-DEH-RXN:Malate dehydrogenase | L-Malate + NAD <-> H+ + NADH + OXALACETIC_ACID | peroxisome | 1.1.1.37 | - | -
PEPCARBOX-RXN:Phosphoenolpyruvate carboxylase | H2CO3 + PHOSPHO-ENOL-PYRUVATE -> Pi + OXALACETIC_ACID | cytoplasm | 4.1.1.31 | - | -
2OXOGLUTARATEDEH-RXN:NIL | CO-A + 2-KETOGLUTARATE + NAD -> CARBON-DIOXIDE + SUC-COA + NADH | mitochondrion | - | - | -
ISOCITDEH-RXN:Isocitrate dehydrogenase (NADP+) | THREO-DS-ISO-CITRATE + NADP <-> NADPH + CARBON-DIOXIDE + 2-KETOGLUTARATE | mitochondrion | 1.1.1.42 | - | -
ASPAMINOTRANS-RXN:Aspartate aminotransferase | L-ASPARTATE + 2-KETOGLUTARATE <-> L-Glutamate + OXALACETIC_ACID | mitochondrion | 2.6.1.1 | - | -
CITSYN-RXN:Citrate (si)-synthase | H2O + OXALACETIC_ACID + ACETYL-COA -> Citrate + CO-A + H+ | mitochondrion | 2.3.3.1 | - | -
ACONITATEDEHYDR-RXN:Aconitate hydratase | Citrate <-> H2O + CIS-ACONITATE | mitochondrion | 4.2.1.3 | - | -
ACONITATEHYDR-RXN:NIL | H2O + CIS-ACONITATE <-> THREO-DS-ISO-CITRATE | mitochondrion | 4.2.1.3 | - | -
ISOCITRATE-DEHYDROGENASE-NAD+-RXN:Isocitrate dehydrogenase (NAD+) | THREO-DS-ISO-CITRATE + NAD -> CARBON-DIOXIDE + 2-KETOGLUTARATE + NADH | mitochondrion | 1.1.1.41 | - | -
MALATE-DEH-RXN:Malate dehydrogenase | L-Malate + NAD <-> OXALACETIC_ACID + H+ + NADH | mitochondrion | 1.1.1.37 | - | -
SUCCCOASYN-RXN:Succinate--CoA ligase (ADP-forming) | Pi + SUC-COA + ADP -> CO-A + ATP + Succinate | mitochondrion | 6.2.1.5 | - | -
SUCCINATE-DEHYDROGENASE-UBIQUINONE-RXN:Succinate dehydrogenase (ubiquinone) | Succinate [mitochondrion] + UBIQUINONE [mitochondrion innermembrane interacting with inter membrane space] -> Fumarate [mitochondrion] + UBIQUINOL [mitochondrion innermembrane interacting with inter membrane space] | several | 1.3.5.1 | - | -
FUMHYDR-RXN:Fumarate hydratase | Fumarate + H2O <-> L-Malate | mitochondrion | 4.2.1.2 | - | -
SUCCINATE-DEHYDROGENASE-UBIQUINONE-RXN:Succinate dehydrogenase (ubiquinone) | UBIQUINONE [mitochondrion innermembrane interacting with cristal space] + Succinate [mitochondrion] -> Fumarate [mitochondrion] + UBIQUINOL [mitochondrion innermembrane interacting with cristal space] | several | 1.3.5.1 | - | -
SUCCINYL-COA-HYDROLASE-RXN:Succinyl-CoA hydrolase | SUC-COA + H2O -> H+ + CO-A + Succinate | mitochondrion | 3.1.2.3 | - | -